ubiquinol-8 biosynthesis (eukaryotic) in an organism or community that the file does not name
Subsystem of output_orthofinder_from_sf301 (PaulineGHG/aucomana), a genome-scale metabolic model of an organism or community that the file does not name. It holds 3 reactions and 3 genes.

1. 2-octaprenyl-6-methoxyphenol 4-monooxygenase (2-OCTAPRENYL-6-METHOXYPHENOL-HYDROX-RXN)
   2-methoxy-6-(all-trans-octaprenyl)phenol + dioxygen + NADPH + H+ => 2-methoxy-6-all trans-octaprenyl-1,4-benzoquinol + H2O + NADP+  (cytosol)
   Genes: ECIAI1_3026

2. 4-hydroxybenzoate-octaprenyltransferase (4OHBENZOATE-OCTAPRENYLTRANSFER-RXN)
   all-trans-octaprenyl diphosphate + 4-Hydroxybenzoate => 4-hydroxy-3-octaprenylbenzoate + diphosphate  (cytosol)
   Genes: ECIAI1_4270

3. 3-demethylubiquinone-9 3-methyltransferase and 2-octaprenyl-6-hydroxy phenol methylase (DHHB-METHYLTRANSFER-RXN)
   S-adenosyl-L-methionine + 3-demethylubiquinol-8 => H+ + ubiquinol-8 + S-adenosyl-L-homocysteine  (cytosol)
   Genes: ECIAI1_2310

Genes: ECIAI1_3026, ECIAI1_4270, ECIAI1_2310